Fatty acid elongation in Buchnera aphidicola subsp. Acyrthosiphon pisum (strain 5A)
Subsystem of Path2Models BMID000000140309, a genome-scale metabolic model of Buchnera aphidicola subsp. Acyrthosiphon pisum (strain 5A). It holds 1 reaction and 1 gene.
The model assigns no subsystems; reactions are grouped by the KEGG pathway of their KEGG reaction, so a group may be only a fragment of its pathway. Arrows are two-way because the pipeline did not curate directions.

1. Palmitoyl-CoA hydrolase (MNXR1988_i), EC 3.1.2.2, 3.1.2.22
   H2O + palmitoyl-CoA ⇌ H(+) + palmitate + CoA  (intracellular)
   Genes: BUAP5A_269